Bordbar2011_HumanErythrocyteMet_COBRA (codekaust/ModelPolisher): Heme Degradation
Organism: Homo sapiens
3 reactions and 5 genes.

reaction | equation | compartment | EC | gene rule | PMID
Heme oxygenase 1 | 5 H+ + 3 NADPH + 3 O2 + Protoheme => Biliverdin + Carbon monoxide + Fe2+ + 3 H2O + 3 NADP+ | cytoplasm | 1.14.99.3 | HMOX2 [Hmox2_AT1] or HMOX1 [Hmox1_AT1] | -
Nad(p)h biliverdin reductase | Biliverdin + H+ + NADPH => Bilirubin + NADP+ | cytoplasm | 1.3.1.24 | BLVRA [Blvra_AT1] | -
Bilirubin UDP-glucuronosyltransferase | Bilirubin + 2 H+ + UDP-D-glucuronate => Bilirubin monoglucuronide + UDP | cytoplasm | 2.4.1.17 | UGT1A1 [Ugt1A1_AT1] or UGT1A4 [Ugt1A4_AT1] | -